2-Oxocarboxylic acid metabolism - Fragaria vesca (woodland strawberry)
KEGG pathway fve01210
Organism: Fragaria vesca (woodland strawberry) (Eukaryotes > Plants > Eudicots > Rose family)
Projected from a reference pathway through KEGG orthologs, so not all of it need apply to this organism.
Class: Pathway map

Valine/isoleucine biosynthesis, pyruvate => valine / 2-oxobutanoate => isoleucine (module M00019, complete in this genome)
Step 1: Pyruvate => (S)-2-Acetolactate. (S)-2-Acetolactate + CO2 <=> 2 Pyruvate (R00226, EC 2.2.1.6). Catalysed by acetolactate synthase I/II/III large subunit: 101292251; acetolactate synthase I/III small subunit: 101295370, 101311520, 101315221.
Step 2: (S)-2-Acetolactate <=> 3-Hydroxy-3-methyl-2-oxobutanoic acid (R05071, EC 1.1.1.86). Catalysed by ketol-acid reductoisomerase: 101304305.
Step 3: 3-Hydroxy-3-methyl-2-oxobutanoic acid => (R)-2,3-Dihydroxy-3-methylbutanoate. (R)-2,3-Dihydroxy-3-methylbutanoate + NADP+ <=> 3-Hydroxy-3-methyl-2-oxobutanoic acid + NADPH + H+ (R04440, EC 1.1.1.86). Catalysed by ketol-acid reductoisomerase: 101304305.
  Alternative to steps 2-3: (S)-2-Acetolactate => (R)-2,3-Dihydroxy-3-methylbutanoate. (R)-2,3-Dihydroxy-3-methylbutanoate + NADP+ <=> (S)-2-Acetolactate + NADPH + H+ (R04439, EC 1.1.1.86). Catalysed by ketol-acid reductoisomerase: 101304305.
Step 4: (R)-2,3-Dihydroxy-3-methylbutanoate => 3-Methyl-2-oxobutanoic acid. (R)-2,3-Dihydroxy-3-methylbutanoate <=> 3-Methyl-2-oxobutanoic acid + H2O (R04441, EC 4.2.1.9). Catalysed by dihydroxy-acid dehydratase: 101305611.
Step 5: 3-Methyl-2-oxobutanoic acid <=> L-Valine. L-Valine + 2-Oxoglutarate <=> 3-Methyl-2-oxobutanoic acid + L-Glutamate (R01214, EC 2.6.1.42). Catalysed by branched-chain amino acid aminotransferase: 101290706, 101291791, 101298362, 101298386, 101298674, 101306476.
Step 6: New starting compound: 2-Oxobutanoate => (S)-2-Aceto-2-hydroxybutanoate. Pyruvate + 2-Oxobutanoate <=> (S)-2-Aceto-2-hydroxybutanoate + CO2 (R08648, EC 2.2.1.6). Catalysed by acetolactate synthase I/II/III large subunit: 101292251; acetolactate synthase I/III small subunit: 101295370, 101311520, 101315221.
Step 7: (S)-2-Aceto-2-hydroxybutanoate <=> (R)-3-Hydroxy-3-methyl-2-oxopentanoate (R05069, EC 1.1.1.86). Catalysed by ketol-acid reductoisomerase: 101304305.
Step 8: (R)-3-Hydroxy-3-methyl-2-oxopentanoate => (R)-2,3-Dihydroxy-3-methylpentanoate. (R)-2,3-Dihydroxy-3-methylpentanoate + NADP+ <=> (R)-3-Hydroxy-3-methyl-2-oxopentanoate + NADPH + H+ (R05068, EC 1.1.1.86). Catalysed by ketol-acid reductoisomerase: 101304305.
Step 9: (R)-2,3-Dihydroxy-3-methylpentanoate => (S)-3-Methyl-2-oxopentanoic acid. (R)-2,3-Dihydroxy-3-methylpentanoate <=> (S)-3-Methyl-2-oxopentanoic acid + H2O (R05070, EC 4.2.1.9). Catalysed by dihydroxy-acid dehydratase: 101305611.
Step 10: (S)-3-Methyl-2-oxopentanoic acid <=> L-Isoleucine. L-Isoleucine + 2-Oxoglutarate <=> (S)-3-Methyl-2-oxopentanoic acid + L-Glutamate (R02199, EC 2.6.1.42). Catalysed by branched-chain amino acid aminotransferase: 101290706, 101291791, 101298362, 101298386, 101298674, 101306476.

Citrate cycle, first carbon oxidation, oxaloacetate => 2-oxoglutarate (module M00010, complete in this genome)
Step 1: Oxaloacetate + Acetyl-CoA => Citrate. Citrate + CoA <=> Acetyl-CoA + H2O + Oxaloacetate (R00351, EC 2.3.3.1). Catalysed by citrate synthase: 101299699, 101306555.
Step 2: Citrate => Isocitrate. Citrate <=> cis-Aconitate + H2O (R01325, EC 4.2.1.3). Catalysed by aconitate hydratase: 101291564, 101312476. Then: Isocitrate <=> cis-Aconitate + H2O (R01900, EC 4.2.1.3). Catalysed by aconitate hydratase: 101291564, 101312476. Alternatively: Citrate <=> Isocitrate (R01324, EC 4.2.1.3). Catalysed by aconitate hydratase: 101291564, 101312476.
Step 3: Isocitrate => 2-Oxoglutarate. Isocitrate + NADP+ <=> Oxalosuccinate + NADPH + H+ (R01899, EC 1.1.1.42). Catalysed by isocitrate dehydrogenase: 101294402, 101295968, 101296705, 101303399. Then: Oxalosuccinate <=> 2-Oxoglutarate + CO2 (R00268, EC 1.1.1.42). Catalysed by isocitrate dehydrogenase: 101294402, 101295968, 101296705, 101303399. Alternatively: Isocitrate + NADP+ <=> 2-Oxoglutarate + CO2 + NADPH + H+ (R00267, EC 1.1.1.42). Catalysed by isocitrate dehydrogenase: 101294402, 101295968, 101296705, 101303399. Alternatively: Isocitrate + NAD+ <=> 2-Oxoglutarate + CO2 + NADH + H+ (R00709, EC 1.1.1.41). Catalysed by isocitrate dehydrogenase (NAD+): 101290789, 101297305, 101303449.

Ornithine biosynthesis, glutamate => ornithine (module M00028, complete in this genome)
Step 1: L-Glutamate => N-Acetyl-L-glutamate. Acetyl-CoA + L-Glutamate <=> CoA + N-Acetyl-L-glutamate (R00259, EC 2.3.1.1). Catalysed by glutamate N-acetyltransferase / amino-acid N-acetyltransferase: 101311203; amino-acid N-acetyltransferase: 101292459.
Step 2: N-Acetyl-L-glutamate => N-Acetyl-L-glutamate 5-phosphate. ATP + N-Acetyl-L-glutamate <=> ADP + N-Acetyl-L-glutamate 5-phosphate (R02649, EC 2.7.2.8). Catalysed by acetylglutamate kinase: 101305395.
Step 3: N-Acetyl-L-glutamate 5-phosphate => N-Acetyl-L-glutamate 5-semialdehyde. N-Acetyl-L-glutamate 5-semialdehyde + Orthophosphate + NADP+ <=> N-Acetyl-L-glutamate 5-phosphate + NADPH + H+ (R03443, EC 1.2.1.38). Catalysed by N-acetyl-gamma-glutamyl-phosphate reductase: 101300195.
Step 4: N-Acetyl-L-glutamate 5-semialdehyde => N-Acetylornithine. N-Acetylornithine + 2-Oxoglutarate <=> N-Acetyl-L-glutamate 5-semialdehyde + L-Glutamate (R02283, EC 2.6.1.11). Catalysed by acetylornithine aminotransferase: 101295312, 101307225.
Step 5: N-Acetylornithine => L-Ornithine. N-Acetylornithine + H2O <=> Acetate + L-Ornithine (R00669, EC 3.5.1.14, 3.5.1.16). Catalysed by acetylornithine deacetylase: 101310517; aminoacylase: 101297614, 101306972. Alternatively: N-Acetylornithine + L-Glutamate <=> L-Ornithine + N-Acetyl-L-glutamate (R02282, EC 2.3.1.35). Catalysed by glutamate N-acetyltransferase / amino-acid N-acetyltransferase: 101311203.

Leucine biosynthesis, 2-oxoisovalerate => 2-oxoisocaproate (module M00432, complete in this genome)
Step 1: 3-Methyl-2-oxobutanoic acid + Acetyl-CoA => alpha-Isopropylmalate. alpha-Isopropylmalate + CoA <=> Acetyl-CoA + 3-Methyl-2-oxobutanoic acid + H2O (R01213, EC 2.3.3.13). Catalysed by 2-isopropylmalate synthase: 101301136, 101309776.
Step 2: alpha-Isopropylmalate => (2R,3S)-3-Isopropylmalate. alpha-Isopropylmalate <=> 2-Isopropylmaleate + H2O (R03968, EC 4.2.1.33). Catalysed by 3-isopropylmalate/(R)-2-methylmalate dehydratase large subunit: 101307387, 101307683; 3-isopropylmalate/(R)-2-methylmalate dehydratase small subunit: 101296297. Then: (2R,3S)-3-Isopropylmalate <=> 2-Isopropylmaleate + H2O (R04001, EC 4.2.1.33). Catalysed by 3-isopropylmalate/(R)-2-methylmalate dehydratase large subunit: 101307387, 101307683; 3-isopropylmalate/(R)-2-methylmalate dehydratase small subunit: 101296297.
Step 3: (2R,3S)-3-Isopropylmalate => 4-Methyl-2-oxopentanoate. (2R,3S)-3-Isopropylmalate + NAD+ <=> (2S)-2-Isopropyl-3-oxosuccinate + NADH + H+ (R04426, EC 1.1.1.85). Catalysed by 3-isopropylmalate dehydrogenase: 101300405. Then: 4-Methyl-2-oxopentanoate + CO2 <=> (2S)-2-Isopropyl-3-oxosuccinate (R01652). Non-enzymatic.

Isoleucine biosynthesis, pyruvate => 2-oxobutanoate (module M00535, partly present)
Step 1: Pyruvate => (R)-2-Methylmalate. Reaction R07399. No gene is listed for this step.
Step 2: (R)-2-Methylmalate => 2-Methylmaleate. (R)-2-Methylmalate <=> 2-Methylmaleate + H2O (R03896, EC 4.2.1.35). Catalysed by 3-isopropylmalate/(R)-2-methylmalate dehydratase large subunit: 101307387, 101307683; 3-isopropylmalate/(R)-2-methylmalate dehydratase small subunit: 101296297.
Step 3: 2-Methylmaleate => D-erythro-3-Methylmalate. 2-Methylmaleate + H2O <=> D-erythro-3-Methylmalate (R03898, EC 4.2.1.35). Catalysed by 3-isopropylmalate/(R)-2-methylmalate dehydratase large subunit: 101307387, 101307683; 3-isopropylmalate/(R)-2-methylmalate dehydratase small subunit: 101296297.
Step 4: D-erythro-3-Methylmalate => 2-Oxobutanoate. 2-Oxobutanoate + CO2 + NADH + H+ <=> D-erythro-3-Methylmalate + NAD+ (R00994, EC 1.1.1.85). Catalysed by 3-isopropylmalate dehydrogenase: 101300405.

Further reactions
  L-Aspartate => 4-Phospho-L-aspartate. ATP + L-Aspartate <=> ADP + 4-Phospho-L-aspartate (R00480, EC 2.7.2.4). Catalysed by aspartate kinase: 101302187, 101314248.
  4-Phospho-L-aspartate => L-Aspartate 4-semialdehyde. L-Aspartate 4-semialdehyde + Orthophosphate + NADP+ <=> 4-Phospho-L-aspartate + NADPH + H+ (R02291, EC 1.2.1.11). Catalysed by aspartate-semialdehyde dehydrogenase: 101292991.
  2-Oxoglutarate <=> L-Glutamate. L-Alanine + 2-Oxoglutarate <=> Pyruvate + L-Glutamate (R00258, EC 2.6.1.2). Catalysed by alanine transaminase: 101294194; glutamate--glyoxylate aminotransferase: 101304831.
  Links 2-Oxoglutarate + L-Phenylalanine and L-Glutamate + Phenylpyruvate. L-Phenylalanine + 2-Oxoglutarate <=> Phenylpyruvate + L-Glutamate (R00694, EC 2.6.1.1). Catalysed by aspartate aminotransferase, chloroplastic: 101292666; aspartate aminotransferase, cytoplasmic: 101309212, 101309790; aspartate aminotransferase, mitochondrial: 101311687.
  Links 2-Oxoglutarate + L-Tyrosine and L-Glutamate + 3-(4-Hydroxyphenyl)pyruvate. L-Tyrosine + 2-Oxoglutarate <=> 3-(4-Hydroxyphenyl)pyruvate + L-Glutamate (R00734, EC 2.6.1.1). Catalysed by aspartate aminotransferase, chloroplastic: 101292666; aspartate aminotransferase, cytoplasmic: 101309212, 101309790; aspartate aminotransferase, mitochondrial: 101311687.
  2-Oxoglutarate => Succinyl-CoA. 2-Oxoglutarate + CoA + NAD+ <=> Succinyl-CoA + CO2 + NADH + H+ (R08549, EC 1.2.1.105). Catalysed by 2-oxoglutarate dehydrogenase E1 component: 101299420, 101299709; dihydrolipoyl dehydrogenase: 101293278, 101312911; 2-oxoglutarate dehydrogenase E2 component (dihydrolipoamide succinyltransferase): 101295165, 101314639.
  2-Oxoadipate => Glutaryl-CoA. 2-Oxoadipate + CoA + NAD+ <=> Glutaryl-CoA + CO2 + NADH + H+ (R01933, EC 1.2.1.-). Catalysed by dihydrolipoyl dehydrogenase: 101293278, 101312911; 2-oxoglutarate dehydrogenase E2 component (dihydrolipoamide succinyltransferase): 101295165, 101314639.
  Pyruvate => Acetyl-CoA. Pyruvate + CoA + NAD+ <=> Acetyl-CoA + CO2 + NADH + H+ (R00209, EC 1.2.1.104). Catalysed by pyruvate dehydrogenase E1 component subunit alpha: 101296227, 101298701; pyruvate dehydrogenase E1 component subunit beta: 101296170, 101298203; dihydrolipoyl dehydrogenase: 101293278, 101312911; pyruvate dehydrogenase E2 component (dihydrolipoyllysine-residue acetyltransferase): 101291684, 101303160, 101308461, 101314585.
  3-Methyl-2-oxobutanoic acid => 2-Methylpropanoyl-CoA. 3-Methyl-2-oxobutanoic acid + CoA + NAD+ <=> 2-Methylpropanoyl-CoA + CO2 + NADH + H+ (R01210, EC 1.2.1.25). Catalysed by 2-oxoisovalerate dehydrogenase E1 component subunit alpha: 101315378; 2-oxoisovalerate dehydrogenase E1 component subunit beta: 101311948; dihydrolipoyl dehydrogenase: 101293278, 101312911; 2-oxoisovalerate dehydrogenase E2 component (dihydrolipoyl transacylase): 101290753.
  2-Oxobutanoate <=> (S)-2-Aminobutanoate. (S)-2-Aminobutanoate + 2-Oxoglutarate <=> 2-Oxobutanoate + L-Glutamate (R10991, EC 2.6.1.42). Catalysed by branched-chain amino acid aminotransferase: 101290706, 101291791, 101298362, 101298386, 101298674, 101306476.
  2-Oxobutanoate <=> (S)-2-Aminobutanoate. L-Alanine + 2-Oxobutanoate <=> Pyruvate + (S)-2-Aminobutanoate (R10992, EC 2.6.1.44). Catalysed by alanine-glyoxylate transaminase / (R)-3-amino-2-methylpropionate-pyruvate transaminase: 101305858, 101308190.
  (S)-3-Methyl-2-oxopentanoic acid => (S)-2-Methylbutanoyl-CoA. (S)-3-Methyl-2-oxopentanoic acid + CoA + NAD+ <=> (S)-2-Methylbutanoyl-CoA + CO2 + NADH + H+ (R03171, EC 1.2.1.25). Catalysed by 2-oxoisovalerate dehydrogenase E1 component subunit alpha: 101315378; 2-oxoisovalerate dehydrogenase E1 component subunit beta: 101311948; dihydrolipoyl dehydrogenase: 101293278, 101312911; 2-oxoisovalerate dehydrogenase E2 component (dihydrolipoyl transacylase): 101290753.
  Oxaloacetate <=> L-Aspartate. L-Aspartate + 2-Oxoglutarate <=> Oxaloacetate + L-Glutamate (R00355, EC 2.6.1.1). Catalysed by aspartate aminotransferase, chloroplastic: 101292666; aspartate aminotransferase, cytoplasmic: 101309212, 101309790; aspartate aminotransferase, mitochondrial: 101311687.
  alpha-Isopropylmalate => (2R,3S)-3-Isopropylmalate. (2R,3S)-3-Isopropylmalate <=> alpha-Isopropylmalate (R10170, EC 4.2.1.33). Catalysed by 3-isopropylmalate/(R)-2-methylmalate dehydratase large subunit: 101307387, 101307683; 3-isopropylmalate/(R)-2-methylmalate dehydratase small subunit: 101296297.
  (2R,3S)-3-Isopropylmalate => 4-Methyl-2-oxopentanoate. (2R,3S)-3-Isopropylmalate + NAD+ <=> 4-Methyl-2-oxopentanoate + CO2 + NADH + H+ (R10052, EC 1.1.1.85). Catalysed by 3-isopropylmalate dehydrogenase: 101300405.
  4-Methyl-2-oxopentanoate <=> L-Leucine. L-Leucine + 2-Oxoglutarate <=> 4-Methyl-2-oxopentanoate + L-Glutamate (R01090, EC 2.6.1.42). Catalysed by branched-chain amino acid aminotransferase: 101290706, 101291791, 101298362, 101298386, 101298674, 101306476.
  4-Methyl-2-oxopentanoate => 3-Methylbutanoyl-CoA. 4-Methyl-2-oxopentanoate + CoA + NAD+ <=> 3-Methylbutanoyl-CoA + CO2 + NADH + H+ (R01651, EC 1.2.1.25). Catalysed by 2-oxoisovalerate dehydrogenase E1 component subunit alpha: 101315378; 2-oxoisovalerate dehydrogenase E1 component subunit beta: 101311948; dihydrolipoyl dehydrogenase: 101293278, 101312911; 2-oxoisovalerate dehydrogenase E2 component (dihydrolipoyl transacylase): 101290753.
  L-Alanine <=> Pyruvate. L-Alanine + Glyoxylate <=> Pyruvate + Glycine (R00369, EC 2.6.1.44). Catalysed by alanine-glyoxylate transaminase / (R)-3-amino-2-methylpropionate-pyruvate transaminase: 101305858, 101308190; alanine-glyoxylate transaminase / serine-glyoxylate transaminase / serine-pyruvate transaminase: 101308151; glutamate--glyoxylate aminotransferase: 101304831.
  Indolylmethylthiohydroximate => Indolylmethyl-desulfoglucosinolate. Indolylmethylthiohydroximate + UDP-glucose <=> Indolylmethyl-desulfoglucosinolate + UDP (R08164, EC 2.4.1.195). Catalysed by N-hydroxythioamide S-beta-glucosyltransferase: 101294357, 101298891, 101308673.
  2-(2'-Methylthio)ethylmalic acid <=> 3-(2'-Methylthio)ethylmalic acid (R08620, EC 4.2.1.170). Catalysed by 3-isopropylmalate/(R)-2-methylmalate dehydratase large subunit: 101307387, 101307683.
  Links 2-Oxo-5-methylthiopentanoic acid and Homomethionine. 2-Oxo-5-methylthiopentanoic acid + L-Amino acid <=> Homomethionine + 2-Oxo acid (R08622, EC 2.6.1.-). Catalysed by branched-chain amino acid aminotransferase: 101290706, 101291791, 101298362, 101298386, 101298674, 101306476.
  4-Methylthiobutylthiohydroximate => 3-Methylthiopropyl-desulfoglucosinolate. 4-Methylthiobutylthiohydroximate + UDP-glucose <=> 3-Methylthiopropyl-desulfoglucosinolate + UDP (R08668, EC 2.4.1.195). Catalysed by N-hydroxythioamide S-beta-glucosyltransferase: 101294357, 101298891, 101308673.
  2-(3'-Methylthio)propylmalic acid <=> 3-(3'-Methylthio)propylmalic acid (R08624, EC 4.2.1.170). Catalysed by 3-isopropylmalate/(R)-2-methylmalate dehydratase large subunit: 101307387, 101307683.
  Links 2-Oxo-6-methylthiohexanoic acid and Dihomomethionine. 2-Oxo-6-methylthiohexanoic acid + L-Amino acid <=> Dihomomethionine + 2-Oxo acid (R08626, EC 2.6.1.-). Catalysed by branched-chain amino acid aminotransferase: 101290706, 101291791, 101298362, 101298386, 101298674, 101306476.
  2-(4'-Methylthio)butylmalic acid <=> 3-(4'-Methylthio)butylmalic acid (R08628, EC 4.2.1.170). Catalysed by 3-isopropylmalate/(R)-2-methylmalate dehydratase large subunit: 101307387, 101307683.
  2-(5'-Methylthio)pentylmalic acid <=> 3-(5'-Methylthio)pentylmalic acid (R08634, EC 4.2.1.170). Catalysed by 3-isopropylmalate/(R)-2-methylmalate dehydratase large subunit: 101307387, 101307683.
  2-(6'-Methylthio)hexylmalic acid <=> 3-(6'-Methylthio)hexylmalic acid (R08641, EC 4.2.1.170). Catalysed by 3-isopropylmalate/(R)-2-methylmalate dehydratase large subunit: 101307387, 101307683.
  2-(7'-Methylthio)heptylmalic acid <=> 3-(7'-Methylthio)heptylmalic acid (R08645, EC 4.2.1.170). Catalysed by 3-isopropylmalate/(R)-2-methylmalate dehydratase large subunit: 101307387, 101307683.
  Phenylacetothiohydroximate => Benzyl-desulfoglucosinolate. UDP-glucose + Phenylacetothiohydroximate <=> UDP + Desulfoglucotropeolin (R03213, EC 2.4.1.195). Catalysed by N-hydroxythioamide S-beta-glucosyltransferase: 101294357, 101298891, 101308673.

Modules complete in this genome
  Valine/isoleucine biosynthesis, pyruvate => valine / 2-oxobutanoate => isoleucine (M00019)
  Ornithine biosynthesis, glutamate => ornithine (M00028)
  Citrate cycle, first carbon oxidation, oxaloacetate => 2-oxoglutarate (M00010)
  Citrate cycle, second carbon oxidation, 2-oxoglutarate => oxaloacetate (M00011)
  Leucine biosynthesis, 2-oxoisovalerate => 2-oxoisocaproate (M00432)
  Pyruvate oxidation, pyruvate => acetyl-CoA (M00307)
